One subsystem of AGORA 1.03 Lachnospiraceae bacterium sp. 8_1_57FAA, a genome-scale metabolic model of Lachnospiraceae bacterium sp. 8_1_57FAA: 13 reactions and 13 genes.

reaction | equation | compartment | EC | gene rule | PMID
Methyltransferase | 5 Methyltetrahydropteroyltri L glutamate + S-Adenosyl-L-homocysteine + proton <-> S-Adenosyl-L-methionine + Tetrahydropteroyltri L glutamate | cytosol | - | 665951.3.peg.1662 | -
O-acetylhomoserine (thiol)-lyase | O-Acetyl-L-homoserine + Hydrogen sulfide -> acetate + proton + L-homocysteine | cytosol | 2.5.1.49 | 665951.3.peg.624 or 665951.3.peg.743 | -
O-Acetyl-L-homoserine acetate-lyase | O-Acetyl-L-homoserine + Reduced thioredoxin + thiosulfate(2-) <-> acetate + proton + L-homocysteine + Sulfite + Oxidized thioredoxin | cytosol | - | 665951.3.peg.624 or 665951.3.peg.743 | -
cysteine synthase (Thiosulfate) | O-Acetyl-L-serine + Reduced thioredoxin + thiosulfate(2-) <-> acetate + L-cysteine + proton + Sulfite + Oxidized thioredoxin | cytosol | - | 665951.3.peg.625 | -
Methionine Synthase | 5-Methyltetrahydrofolate + L-homocysteine -> proton + L-methionine + 5,6,7,8-Tetrahydrofolate | cytosol | 2.1.1.13 | 665951.3.peg.798 | -
Methionine Adenosyltransferase | ATP + Water + L-methionine -> S-Adenosyl-L-methionine + hydrogenphosphate + Diphosphate | cytosol | 2.5.1.6 | 665951.3.peg.832 | -
5 methyltetrahydropteroyltriglutamate homocysteine S methyltransferase | 5 Methyltetrahydropteroyltri L glutamate + L-homocysteine -> L-methionine + Tetrahydropteroyltri L glutamate | cytosol | - | 665951.3.peg.1661 or 665951.3.peg.1662 | -
homoserine O-succinyltransferase | L-homoserine + Succinyl-CoA -> Coenzyme A + O-Succinyl-L-homoserine | cytosol | 2.3.1.46 | 665951.3.peg.728 | -
O-succinylhomoserine lyase (H2S), irreversible | Hydrogen sulfide + O-Succinyl-L-homoserine -> proton + L-homocysteine + Succinate | cytosol | 2.5.1.-, 2.5.1.48 | 665951.3.peg.624 or 665951.3.peg.743 | -
S-ribosylhomocysteine cleavage enzyme | S-Ribosyl-L-homocysteine -> 4,5-dihydroxy-2,3-pentanedione + L-homocysteine | cytosol | 4.4.1.21 | 665951.3.peg.395 | -
Serine acetyltransferase (EC 2.3.1.30) | Acetyl-CoA + L-serine -> O-Acetyl-L-serine + Coenzyme A | cytosol | - | 665951.3.peg.1061 or 665951.3.peg.710 | -
cysteine synthase | O-Acetyl-L-serine + Hydrogen sulfide -> acetate + L-cysteine + proton | cytosol | 2.5.1.47, 2.5.1.65 | 665951.3.peg.625 | -
L-Serine Ammonia-Lyase Ec:4.3.1.17 | L-serine -> Ammonium + pyruvate | cytosol | - | 665951.3.peg.469 and 665951.3.peg.470 | -

Genes: 665951.3.peg.1662, 665951.3.peg.624, 665951.3.peg.743, 665951.3.peg.625, 665951.3.peg.728, 665951.3.peg.832, 665951.3.peg.798, 665951.3.peg.1661, 665951.3.peg.395, 665951.3.peg.1061, 665951.3.peg.710, 665951.3.peg.469, 665951.3.peg.470

Subsystem: Methionine and cysteine metabolism